Glycine, serine and threonine metabolism in an organism or community that the file does not name
Subsystem of workspaceFinalTests12thSep (franciscozorrilla/Chalmers-iGEM2018), a genome-scale metabolic model of an organism or community that the file does not name. It holds 45 reactions and 42 genes.

- 4-(phosphonooxy)-L-threonine + H2O -> 4-hydroxy-L-threonine + phosphate in the system. 4-hydroxy-L-threonine synthase (EC 4.2.3.1), encoded by KQC45228.1. Reaction included by getModelFromHomology
- glyoxylate + L-alanine -> L-glycine + pyruvate in the system. alanine glyoxylate aminotransferase (EC 2.6.1.44), encoded by KQC44185.1. Reaction included by getModelFromHomology
- H+ + L-glycine + succinyl-CoA -> 5-aminolevulinate + carbon dioxide + coenzyme A in the system. 5-aminolevulinate synthase (EC 2.3.1.37), encoded by KQC44752.1. Reaction included by getModelFromHomology
- L-glycine + NAD + THF -> 5,10-methylenetetrahydrofolate + ammonium + carbon dioxide + NADH in the system. glycine cleavage system (EC 1.4.4.2, 1.8.1.4, 2.1.2.10), encoded by (KQC45714.1 and KQC44949.1 and KQC40606.1) or (KQC44174.1 and KQC41939.1). Reaction included by getModelFromHomology
- L-serine + THF <-> 5,10-methylenetetrahydrofolate + H2O + L-glycine in the system. glycine hydroxymethyltransferase (EC 2.1.2.1), encoded by KQC42182.1 or KQC45660.1. Reaction included by getModelFromHomology
- H+ + L-glycine + lipoamide -> carbon dioxide + S(8)-aminomethyldihydrolipoamide in the system. glycine-cleavage complex (lipoamide) (EC 1.4.4.2, 1.8.1.4, 2.1.2.10), encoded by (KQC45714.1 and KQC44949.1 and KQC40606.1) or (KQC44174.1 and KQC41939.1). Reaction included by getModelFromHomology
- S(8)-aminomethyldihydrolipoamide + THF -> 5,10-methylenetetrahydrofolate + ammonium + dihydrolipoamide in the system. glycine-cleavage system (lipoamide) (EC 1.4.4.2, 1.8.1.4, 2.1.2.10), encoded by (KQC45714.1 and KQC44949.1 and KQC40606.1) or (KQC44174.1 and KQC41939.1). Reaction included by getModelFromHomology
- dihydrolipoamide + NAD -> H+ + lipoamide + NADH in the system. glycine-cleavage complex (lipoamide) (EC 1.2.4.2, 1.4.4.2, 1.8.1.4, 2.1.2.10, 2.3.1.61), encoded by (KQC44174.1 and KQC41939.1) or (KQC44174.1 and KQC43321.1) or (KQC44827.1 and KQC40606.1) or (KQC45714.1 and KQC44949.1 and KQC40606.1). Reaction included by getModelFromHomology
- 2-oxoglutarate + H+ + lipoamide -> carbon dioxide + S(8)-succinyldihydrolipoamide in the system. oxoglutarate dehydrogenase (lipoamide) (EC 1.2.4.2, 1.8.1.4, 2.3.1.61), encoded by (KQC44827.1 and KQC40606.1) or (KQC44174.1 and KQC43321.1). Reaction included by getModelFromHomology
- coenzyme A + S(8)-succinyldihydrolipoamide -> dihydrolipoamide + succinyl-CoA in the system. oxoglutarate dehydrogenase (dihydrolipoamide S-succinyltransferase) (EC 1.2.4.2, 1.8.1.4, 2.3.1.61), encoded by (KQC44827.1 and KQC40606.1) or (KQC44174.1 and KQC43321.1). Reaction included by getModelFromHomology
- H+ + L-glycine + lipoylprotein -> carbon dioxide + S(8)-aminomethyldihydrolipoylprotein in the system. glycine-cleavage complex (lipoylprotein) (EC 1.4.4.2, 1.8.1.4, 2.1.2.10), encoded by (KQC45714.1 and KQC44949.1 and KQC40606.1) or (KQC44174.1 and KQC41939.1). Reaction included by getModelFromHomology
- S(8)-aminomethyldihydrolipoylprotein + THF -> 5,10-methylenetetrahydrofolate + ammonium + dihydrolipoylprotein in the system. glycine-cleavage complex (lipoylprotein) (EC 1.4.4.2, 1.8.1.4, 2.1.2.10), encoded by (KQC45714.1 and KQC44949.1 and KQC40606.1) or (KQC44174.1 and KQC41939.1). Reaction included by getModelFromHomology
- dihydrolipoylprotein + NAD -> H+ + lipoylprotein + NADH in the system. glycine-cleavage complex (lipoylprotein) (EC 1.4.4.2, 1.8.1.4, 2.1.2.10), encoded by (KQC45714.1 and KQC44949.1 and KQC40606.1) or (KQC44174.1 and KQC41939.1). Reaction included by getModelFromHomology
- coenzyme A + NAD + pyruvate -> acetyl-CoA + carbon dioxide + NADH in the system. pyruvate dehydrogenase (EC 1.2.4.1, 1.8.1.4, 2.3.1.12), encoded by (KQC45619.1 and KQC44219.1 and KQC40606.1) or (KQC44174.1 and KQC43707.1 and KQC41416.1). Reaction included by getModelFromHomology
- ATP + L-aspartate -> 4-phospho-L-aspartate + ADP in the system. aspartate kinase (EC 2.7.2.4), encoded by KQC44364.1. Reaction included by getModelFromHomology
- 4-phospho-L-aspartate + H+ + NADPH -> L-aspartate 4-semialdehyde + NADP(+) + phosphate in the system. aspartate-semialdehyde dehydrogenase (EC 1.2.1.11), encoded by KQC44820.1. Reaction included by getModelFromHomology
- H+ + L-aspartate 4-semialdehyde + NADH -> L-homoserine + NAD in the system. homoserine dehydrogenase (NADH) (EC 1.1.1.3), encoded by KQC42848.1. Reaction included by getModelFromHomology
- ATP + L-homoserine -> ADP + H+ + O-phospho-L-homoserine in the system. homoserine kinase (EC 2.7.1.39), encoded by KQC43548.1. Reaction included by getModelFromHomology
- H2O + O-phospho-L-homoserine -> L-threonine + phosphate in the system. threonine synthase (EC 4.2.3.1), encoded by KQC45228.1. Reaction included by getModelFromHomology
- L-threonine -> 2-oxobutanoate + ammonium in the system. L-threonine deaminase (EC 4.3.1.17, 4.3.1.19), encoded by KQC42822.1 or KQC43360.1 or KQC44400.1 or KQC45318.1. Reaction included by getModelFromHomology
- L-threonine -> acetaldehyde + L-glycine in the system. threonine aldolase (EC 4.1.2.48), encoded by KQC44272.1. Reaction included by getModelFromHomology
- H+ + L-aspartate 4-semialdehyde + NADPH -> L-homoserine + NADP(+) in the system. homoserine dehydrogenase (NADP) (EC 1.1.1.3), encoded by KQC42848.1. Reaction included by getModelFromHomology
- L-allothreonine + NADP(+) <-> H+ + L-2-amino-3-oxobutanoate + NADPH in the system. L-allo-threonine dehydrogenase (EC 1.1.1.381), encoded by KQC41976.1. Reaction included by getModelFromHomology
- L-serine + NADP(+) -> H+ + L-alpha-formylglycine + NADPH in the system. L-serine dehydrogenase (EC 1.1.1.381), encoded by KQC41976.1. Reaction included by getModelFromHomology
- 1,3-bisphospho-D-glycerate <-> 2,3-bisphospho-D-glyceric acid + H+ in the system. diphosphoglyceromutase (EC 5.4.2.11), encoded by KQC41188.1 or KQC42765.1 or KQC44984.1. Reaction included by getModelFromHomology
- L-allothreonine -> acetaldehyde + L-glycine in the system. L-allo-threonine aldolase (EC 4.1.2.48), encoded by KQC44272.1. Reaction included by getModelFromHomology
- 3-phosphonato-D-glycerate(3-) + NAD -> 3-phospho-hydroxypyruvate + H+ + NADH in the system. phosphoglycerate dehydrogenase (EC 1.1.1.399, 1.1.1.95), encoded by KQC43280.1 or KQC44396.1. Reaction included by getModelFromHomology
- 3-phospho-hydroxypyruvate + L-glutamate -> 2-oxoglutarate + 3-phospho-serine in the system. phosphoserine transaminase (EC 2.6.1.52), encoded by KQC40978.1. Reaction included by getModelFromHomology
- 3-phospho-serine + H2O -> L-serine + phosphate in the system. phosphoserine phosphatase (L-serine) (EC 3.1.3.3), encoded by KQC43693.1. Reaction included by getModelFromHomology
- L-homocysteine + L-serine -> H2O + L-cystathionine in the system. cystathionine beta-synthase (EC 4.2.1.22), encoded by KQC43740.1 or KQC43868.1. Reaction included by getModelFromHomology
- H2O + L-cystathionine -> 2-oxobutanoate + ammonium + L-cysteine in the system. cystathionine g-lyase (EC 4.4.1.1), encoded by KQC45748.1. Reaction included by getModelFromHomology
- L-cysteine + O-succinyl-L-homoserine <-> H+ + L-cystathionine + succinate in the system. O-succinylhomoserine lyase (L-cysteine) (EC 4.4.1.1), encoded by KQC41692.1 or KQC42079.1 or KQC42858.1 or KQC45748.1. Reaction included by getModelFromHomology
- L-serine -> ammonium + pyruvate in the system. L-serine deaminase (EC 4.3.1.17, 4.3.1.19), encoded by KQC43360.1 or KQC45318.1. Reaction included by getModelFromHomology
- 1-C-(indol-3-yl)glycerol 3-phosphate + L-serine -> glyceraldehyde 3-phosphate + H2O + L-tryptophan in the system. tryptophan synthase (indoleglycerol phosphate) (EC 4.2.1.20), encoded by KQC43903.1. Reaction included by getModelFromHomology
- L-serine + CDP-diacylglycerol (1-16:0, 2-16:1) -> CMP + H+ + phosphatidyl-L-serine (1-16:0, 2-16:1) in the system. PS synthase (1-16:0, 2-16:1), ER membrane (EC 2.7.8.8), encoded by KQC44337.1. Reaction included by getModelFromHomology
- L-serine + CDP-diacylglycerol (1-16:1, 2-16:1) -> CMP + H+ + phosphatidyl-L-serine (1-16:1, 2-16:1) in the system. PS synthase (1-16:1, 2-16:1), ER membrane (EC 2.7.8.8), encoded by KQC44337.1. Reaction included by getModelFromHomology
- L-serine + CDP-diacylglycerol (1-18:0, 2-16:1) -> CMP + H+ + phosphatidyl-L-serine (1-18:0, 2-16:1) in the system. PS synthase (1-18:0, 2-16:1), ER membrane (EC 2.7.8.8), encoded by KQC44337.1. Reaction included by getModelFromHomology
- L-serine + CDP-diacylglycerol (1-18:1, 2-16:1) -> CMP + H+ + phosphatidyl-L-serine (1-18:1, 2-16:1) in the system. PS synthase (1-18:1, 2-16:1), ER membrane (EC 2.7.8.8), encoded by KQC44337.1. Reaction included by getModelFromHomology
- L-serine + CDP-diacylglycerol (1-16:0, 2-18:1) -> CMP + H+ + phosphatidyl-L-serine (1-16:0, 2-18:1) in the system. PS synthase (1-16:0, 2-18:1), ER membrane (EC 2.7.8.8), encoded by KQC44337.1. Reaction included by getModelFromHomology
- L-serine + CDP-diacylglycerol (1-16:1, 2-18:1) -> CMP + H+ + phosphatidyl-L-serine (1-16:1, 2-18:1) in the system. PS synthase (1-16:1, 2-18:1), ER membrane (EC 2.7.8.8), encoded by KQC44337.1. Reaction included by getModelFromHomology
- L-serine + CDP-diacylglycerol (1-18:0, 2-18:1) -> CMP + H+ + phosphatidyl-L-serine (1-18:0, 2-18:1) in the system. PS synthase (1-18:0, 2-18:1), ER membrane (EC 2.7.8.8), encoded by KQC44337.1. Reaction included by getModelFromHomology
- L-serine + CDP-diacylglycerol (1-18:1, 2-18:1) -> CMP + H+ + phosphatidyl-L-serine (1-18:1, 2-18:1) in the system. PS synthase (1-18:1, 2-18:1), ER membrane (EC 2.7.8.8), encoded by KQC44337.1. Reaction included by getModelFromHomology
- 3-phosphonato-D-glycerate(3-) <-> 2-phospho-D-glyceric acid in the system. phosphoglycerate mutase (EC 5.4.2.11), encoded by KQC41188.1 or KQC42765.1 or KQC44984.1. Reaction included by getModelFromHomology
- 5,10-methenyl-THF + H2O -> 5-formyltetrahydrofolic acid + H+ in the system. tetrahydrofolate aminomethyltransferase (EC 1.4.4.2, 1.8.1.4, 2.1.2.10), encoded by (KQC45714.1 and KQC44949.1 and KQC40606.1) or (KQC44174.1 and KQC41939.1). Reaction included by getModelFromHomology
- sedoheptulose 1,7-bisphosphate -> phosphate + sedoheptulose 7-phosphate in the system. sedoheptulose bisphosphatase (EC 3.1.3.37), encoded by KQC42591.1. Reaction included by getModelFromHomology

Genes: KQC45228.1, KQC44752.1, KQC44185.1, KQC44364.1, KQC44820.1, KQC43740.1, KQC43868.1, KQC45748.1, KQC41188.1, KQC42765.1, KQC44984.1, KQC45714.1, KQC44949.1, KQC40606.1, KQC44174.1, KQC41939.1, KQC42182.1, KQC45660.1, KQC43321.1, KQC44827.1, KQC42848.1, KQC43548.1, KQC44272.1, KQC41976.1, KQC43360.1, KQC45318.1, KQC42822.1, KQC44400.1, KQC41692.1, KQC42079.1, KQC42858.1, KQC43280.1, KQC44396.1, KQC43693.1, KQC40978.1, KQC45619.1, KQC44219.1, KQC43707.1, KQC41416.1, KQC43903.1, KQC42591.1, KQC44337.1